Pathway: Base excision repair - Ralstonia pickettii 12D
KEGG pathway rpf03410
Organism: Ralstonia pickettii 12D (Prokaryotes > Bacteria > Betaproteobacteria > Ralstonia)
Projected from a reference pathway through KEGG orthologs, so not all of it need apply to this organism.
Class: Genetic Information Processing > Replication and repair

## Genes
* Rpic12D_0936: endonuclease III [K10773; EC 3.2.2.-, 4.2.99.18]
* Rpic12D_2764: uracil-DNA glycosylase [K03648; EC 3.2.2.27]
* Rpic12D_0283: A/G-specific adenine glycosylase [K03575; EC 3.2.2.31]
* Rpic12D_0281: formamidopyrimidine-DNA glycosylase [K10563; EC 3.2.2.23, 4.2.99.18]
* Rpic12D_1103: HhH-GPD family protein [K01247; EC 3.2.2.21]
* Rpic12D_2435: DNA-3-methyladenine glycosylase II [K01247; EC 3.2.2.21]
* Rpic12D_2369: transcriptional regulator, AraC family [K13529; EC 3.2.2.21]
* Rpic12D_3477: DNA-3-methyladenine glycosylase I [K01246; EC 3.2.2.20]
* Rpic12D_1308: phage SPO1 DNA polymerase-related protein [K21929; EC 3.2.2.27]
* Rpic12D_0036: exodeoxyribonuclease III Xth [K01142; EC 3.1.11.2]
* Rpic12D_1624: exodeoxyribonuclease III Xth [K01142; EC 3.1.11.2]
* Rpic12D_2042: DNA polymerase I [K02335; EC 2.7.7.7]
* Rpic12D_1054: single-stranded-DNA-specific exonuclease RecJ [K07462; EC 3.1.-.-]
* Rpic12D_1336: DNA ligase, NAD-dependent [K01972; EC 6.5.1.2]
